Lipopolysaccharide Biosynthesis / Recycling in Cyanobacterium aponinum PCC 10605
Subsystem of KBase model GCF_000317675.1, a genome-scale metabolic model of Cyanobacterium aponinum PCC 10605. It holds 10 reactions.
The model file names no subsystems; reactions are grouped by the subsystem or pathway that their identifiers have in BiGG, VMH, KEGG or MetaCyc, so a group may be only a fragment of its pathway.

1. LPS heptose kinase I (LPS core synthesis) (rxn08708_c0)
   ATP + heptosyl-heptosyl-kdo2-lipidA → ADP + 4 H+ + phospho-heptosyl-heptosyl-kdo2-lipidA  (cytosol)

2. heptosyltransferase III (LPS core synthesis) (rxn08712_c0)
   ADP-L-glycero-D-manno-heptose + phospho-heptosyl-heptosyl-kdo2-lipidA → ADP + heptosyl-phospho-heptosyl-heptosyl-kdo2-lipidA  (cytosol)

3. LPS heptose kinase II (LPS core synthesis) (rxn08709_c0)
   ATP + heptosyl-phospho-heptosyl-heptosyl-kdo2-lipidA → ADP + H+ + phospho-heptosyl-phospho-heptosyl-heptosyl-kdo2-lipidA  (cytosol)

4. 3-deoxy-D-manno-octulosonic acid transferase III (LPS core biosynthesis) (rxn08954_c0)
   CMP-KDO + phospho-heptosyl-phospho-heptosyl-heptosyl-kdo2-lipidA → CMP + H+ + kdo-phospho-heptosyl-phospho-heptosyl-heptosyl-kdo2-lipidA  (cytosol)

5. rhamnosyltransferase I (LPS core biosynthesis) (rxn09225_c0)
   4 H+ + dTDP-rhamnose + kdo-phospho-heptosyl-phospho-heptosyl-heptosyl-kdo2-lipidA → dTDP + inner core oligosaccharide lipid A  (cytosol)

6. glucosyltransferase I (LPS core synthesis) (rxn08618_c0)
   UDP-glucose + inner core oligosaccharide lipid A → UDP + 4 H+ + glucosyl-inner core oligosaccharide lipid A  (cytosol)

7. galactosyltransferase I (LPS core synthesis) (rxn08583_c0)
   UDP-glucose + glucosyl-inner core oligosaccharide lipid A → UDP + galactosyl-glucosyl-inner core oligosaccharide lipid A  (cytosol)

8. glucosyltransferase II (LPS core synthesis) (rxn08619_c0)
   UDP-glucose + galactosyl-glucosyl-inner core oligosaccharide lipid A → UDP + glucosyl-galactosyl-glucosyl-inner core oligosaccharide lipid A  (cytosol)

9. glucosyltransferase III (LPS core synthesis) (rxn08620_c0)
   UDP-glucose + glucosyl-galactosyl-glucosyl-inner core oligosaccharide lipid A → UDP + glucosyl-glucosyl-galactosyl-glucosyl-inner core oligosaccharide lipid A  (cytosol)

10. heptosyltransferase IV (LPS core synthesis) (rxn08713_c0)
   ADP-L-glycero-D-manno-heptose + glucosyl-glucosyl-galactosyl-glucosyl-inner core oligosaccharide lipid A → ADP + core oligosaccharide lipid A  (cytosol)